A KEGG organism pathway
Organism: Oceanicola sp. D3 (Prokaryotes > Bacteria > Alphaproteobacteria > Oceanicola)
The steps and any description are KEGG's general ones. This genome's genes are matched to them by orthology.
Only part of this genome's gene assignments is listed here. (part 8 of 8)

Further reactions:
  Mannitol <=> D-Fructose. Mannitol + NAD+ <=> D-Fructose + NADH + H+ (R00868, EC 1.1.1.67). Catalysed by mannitol 2-dehydrogenase: FHY55_07925.
  Dolichyl phosphate D-mannose <=> GDP-mannose + Dolichyl phosphate. GDP-mannose + Dolichyl phosphate <=> GDP + Dolichyl phosphate D-mannose (R01009, EC 2.4.1.83). Catalysed by dolichol-phosphate mannosyltransferase: FHY55_04175.
  D-Ribose <=> D-Ribose 5-phosphate. ATP + D-Ribose <=> ADP + D-Ribose 5-phosphate (R01051, EC 2.7.1.15). Catalysed by ribokinase: FHY55_01430.
  ADP-ribose <=> D-Ribose 5-phosphate. ADP-ribose + H2O <=> AMP + D-Ribose 5-phosphate (R01054, EC 3.6.1.13, 3.6.1.-). Catalysed by ADP-ribose diphosphatase: FHY55_13030.
  O-Acetyl-L-homoserine <=> L-Homocysteine. O-Acetyl-L-homoserine + Hydrogen sulfide <=> L-Homocysteine + Acetate (R01287, EC 2.5.1.49). Catalysed by O-acetylhomoserine (thiol)-lyase: FHY55_07485.
  Acyl-[acyl-carrier protein] <=> trans-2,3-Dehydroacyl-[acyl-carrier protein]. Acyl-[acyl-carrier protein] + NADP+ <=> trans-2,3-Dehydroacyl-[acyl-carrier protein] + NADPH + H+ (R01404, EC 1.3.1.10). Catalysed by enoyl-[acyl-carrier protein] reductase I: FHY55_04320, fabI.
  1,4-beta-D-Xylan <=> D-Xylose. D-Xylose + 1,4-beta-D-Xylan <=> 1,4-beta-D-Xylan + H2O (R01433, EC 3.2.1.37). Catalysed by xylan 1,4-beta-xylosidase: FHY55_05310.
  D-Xylonate <=> 2-Dehydro-3-deoxy-D-xylonate. D-Xylonate <=> 2-Dehydro-3-deoxy-D-xylonate + H2O (R02429, EC 4.2.1.82). Catalysed by xylonate dehydratase: FHY55_05170.
  D-Xylose <=> D-Xylulose (R01432, EC 5.3.1.5). Catalysed by xylose isomerase: xylA.
  Cob(I)alamin <=> Cobamide coenzyme. ATP + Cob(I)alamin <=> Triphosphate + Cobamide coenzyme (R01492, EC 2.5.1.17). Catalysed by cob(I)alamin adenosyltransferase: FHY55_18210.
  Deoxycytidine <=> dCMP. dCMP + H2O <=> Deoxycytidine + Orthophosphate (R01664, EC 3.1.3.5, 3.1.3.89). Catalysed by 5'/3'-nucleotidase: surE; 5'-nucleotidase: FHY55_01660; 5'-nucleotidase / UDP-sugar diphosphatase: FHY55_03785.
  Pyridoxal <=> Pyridoxamine. Pyridoxamine + H2O + Oxygen <=> Pyridoxal + Ammonia + Hydrogen peroxide (R01710, EC 1.4.3.5). Catalysed by pyridoxamine 5'-phosphate oxidase: pdxH.
  Pyridoxal <=> Pyridoxine. Pyridoxine + Oxygen <=> Pyridoxal + Hydrogen peroxide (R01711, EC 1.4.3.5). Catalysed by pyridoxamine 5'-phosphate oxidase: pdxH.
  (R)-S-Lactoylglutathione <=> (R)-Lactate. (R)-S-Lactoylglutathione + H2O <=> Glutathione + (R)-Lactate (R01736, EC 3.1.2.6). Catalysed by hydroxyacylglutathione hydrolase: gloB (FHY55_17390).
  O-Acetyl-L-homoserine <=> L-Homoserine. Acetyl-CoA + L-Homoserine <=> CoA + O-Acetyl-L-homoserine (R01776, EC 2.3.1.31). Catalysed by homoserine O-succinyltransferase/O-acetyltransferase: FHY55_09935.
  Quinate <=> 3-Dehydroquinate. Quinate + NAD+ <=> 3-Dehydroquinate + NADH + H+ (R01872, EC 1.1.1.24). Catalysed by quinate/shikimate dehydrogenase (NAD+): FHY55_04795.
  D-Glucosamine <=> D-Glucosamine 6-phosphate. ATP + D-Glucosamine <=> ADP + D-Glucosamine 6-phosphate (R01961, EC 2.7.1.8). Catalysed by glucosamine kinase: FHY55_01985.
  O-Acetyl-L-homoserine <=> L-Homocysteine. O-Acetyl-L-homoserine + Thiosulfate + Thioredoxin + H+ <=> L-Homocysteine + Sulfite + Thioredoxin disulfide + Acetate (R02026). Catalysed by O-acetylhomoserine (thiol)-lyase: FHY55_07485.
  Imidazole-4-acetaldehyde <=> Imidazole-4-acetate. Imidazole-4-acetaldehyde + NAD+ + H2O <=> Imidazole-4-acetate + NADH + H+ (R04065, EC 1.2.1.3). Catalysed by aldehyde dehydrogenase (NAD+): FHY55_06050, FHY55_16375.
  Nicotinamide-beta-riboside <=> Nicotinamide. Nicotinamide-beta-riboside + Orthophosphate <=> Nicotinamide + alpha-D-Ribose 1-phosphate (R02294, EC 2.4.2.1). Catalysed by purine-nucleoside phosphorylase: FHY55_19930; purine-nucleoside phosphorylase: deoD.
  Nicotinamide-beta-riboside <=> Nicotinamide D-ribonucleotide. Nicotinamide D-ribonucleotide + H2O <=> Nicotinamide-beta-riboside + Orthophosphate (R02323, EC 3.1.3.5). Catalysed by 5'/3'-nucleotidase: surE; 5'-nucleotidase / UDP-sugar diphosphatase: FHY55_03785.
  Nicotinamide D-ribonucleotide <=> NAD+. NAD+ + H2O <=> AMP + Nicotinamide D-ribonucleotide (R00103, EC 3.6.1.22, 3.6.1.9). Catalysed by NAD+ diphosphatase: nudC; nucleoside triphosphate diphosphatase: mazG.
  Nicotinamide D-ribonucleotide <=> NAD+. ATP + Nicotinamide D-ribonucleotide <=> Diphosphate + NAD+ (R00137, EC 2.7.7.18). Catalysed by nicotinate-nucleotide adenylyltransferase: FHY55_04005.
  Nicotinamide D-ribonucleotide <=> Nicotinate D-ribonucleotide. Nicotinamide D-ribonucleotide + H2O <=> Nicotinate D-ribonucleotide + Ammonia (R02322, EC 3.5.1.42). Catalysed by nicotinamide-nucleotide amidase: FHY55_10745.
  L-Rhamnose <=> L-Rhamnulose (R02437, EC 5.3.1.14). Catalysed by L-rhamnose isomerase: FHY55_12570.
  2-Dehydro-3-deoxy-L-rhamnonate <=> 2,4-Diketo-3-deoxy-L-fuconate. 2-Dehydro-3-deoxy-L-rhamnonate + NAD+ <=> 2,4-Diketo-3-deoxy-L-fuconate + NADH + H+ (R11339, EC 1.1.1.401). Catalysed by 2-dehydro-3-deoxy-L-rhamnonate dehydrogenase (NAD+): FHY55_06055.
  2,4-Diketo-3-deoxy-L-fuconate <=> (S)-Lactate. 2,4-Diketo-3-deoxy-L-fuconate + H2O <=> (S)-Lactate + Pyruvate (R10691, EC 3.7.1.26). Catalysed by 2,4-didehydro-3-deoxy-L-rhamnonate hydrolase: FHY55_05235, FHY55_12805.
  Deoxycytidine <=> Deoxyuridine. Deoxycytidine + H2O <=> Deoxyuridine + Ammonia (R02485, EC 3.5.4.5). Catalysed by cytidine deaminase: FHY55_05080.
  Deoxyuridine <=> dUMP. ATP + Deoxyuridine <=> ADP + dUMP (R02099, EC 2.7.1.21). Catalysed by thymidine kinase: FHY55_17250.
  Deoxyuridine <=> dUMP. dUMP + H2O <=> Deoxyuridine + Orthophosphate (R02102, EC 3.1.3.5, 3.1.3.89). Catalysed by 5'/3'-nucleotidase: surE; 5'-nucleotidase: FHY55_01660; 5'-nucleotidase / UDP-sugar diphosphatase: FHY55_03785.
  Deoxyuridine <=> Uracil. Deoxyuridine + Orthophosphate <=> Uracil + 2-Deoxy-D-ribose 1-phosphate (R02484, EC 2.4.2.4, 2.4.2.1). Catalysed by thymidine phosphorylase: FHY55_05085; purine-nucleoside phosphorylase: FHY55_19930; purine-nucleoside phosphorylase: deoD.
  (R)-Lactaldehyde <=> Methylglyoxal. (R)-Lactaldehyde + NAD+ <=> Methylglyoxal + NADH + H+ (R02527, EC 1.1.1.79). Catalysed by glyoxylate/hydroxypyruvate reductase: FHY55_05980.
  (R)-S-Lactoylglutathione <=> Methylglyoxal. (R)-S-Lactoylglutathione <=> Glutathione + Methylglyoxal (R02530, EC 4.4.1.5). Catalysed by lactoylglutathione lyase: FHY55_07515.
  beta-D-Fructose 6-phosphate <=> alpha-D-Glucose 6-phosphate. alpha-D-Glucose 6-phosphate <=> beta-D-Fructose 6-phosphate (R02740, EC 5.3.1.9). Catalysed by glucose-6-phosphate isomerase: FHY55_09615.
  2-Deoxy-D-ribose 1-phosphate <=> 2-Deoxy-D-ribose 5-phosphate (R02749, EC 5.4.2.7). Catalysed by phosphopentomutase: FHY55_05090.
  2-Deoxy-D-ribose 5-phosphate <=> D-Glyceraldehyde 3-phosphate. 2-Deoxy-D-ribose 5-phosphate <=> D-Glyceraldehyde 3-phosphate + Acetaldehyde (R01066, EC 4.1.2.4). Catalysed by deoxyribose-phosphate aldolase: deoC (FHY55_16365).
  2-Deoxy-D-ribose 5-phosphate <=> Deoxyribose. 2-Deoxy-D-ribose 5-phosphate + ADP <=> Deoxyribose + ATP (R02750, EC 2.7.1.15). Catalysed by ribokinase: FHY55_01430.
  3-Oxoacyl-[acyl-carrier protein] <=> (3R)-3-Hydroxyacyl-[acyl-carrier protein]. (3R)-3-Hydroxyacyl-[acyl-carrier protein] + NADP+ <=> 3-Oxoacyl-[acyl-carrier protein] + NADPH + H+ (R02767, EC 1.1.1.100). Catalysed by 3-oxoacyl-[acyl-carrier protein] reductase: FHY55_06065, FHY55_09330, fabG, FHY55_15910.
  (3R)-3-Hydroxyacyl-[acyl-carrier protein] <=> trans-2,3-Dehydroacyl-[acyl-carrier protein]. (3R)-3-Hydroxyacyl-[acyl-carrier protein] <=> trans-2,3-Dehydroacyl-[acyl-carrier protein] + H2O (R10208, EC 4.2.1.59). Catalysed by 3-hydroxyacyl-[acyl-carrier protein] dehydratase / trans-2-decenoyl-[acyl-carrier protein] isomerase: fabA; 3-hydroxyacyl-[acyl-carrier-protein] dehydratase: fabZ.
  UDP-N-acetylmuramoyl-L-alanine <=> UDP-N-acetylmuramoyl-L-alanyl-D-glutamate. ATP + UDP-N-acetylmuramoyl-L-alanine + D-Glutamate <=> ADP + Orthophosphate + UDP-N-acetylmuramoyl-L-alanyl-D-glutamate (R02783, EC 6.3.2.9). Catalysed by UDP-N-acetylmuramoylalanine--D-glutamate ligase: FHY55_14255.
  UDP-N-acetylmuramoyl-L-alanyl-gamma-D-glutamyl-L-lysine <=> UDPMurNAc(oyl-L-Ala-D-gamma-Glu-L-Lys-D-Ala-D-Ala). ATP + UDP-N-acetylmuramoyl-L-alanyl-gamma-D-glutamyl-L-lysine + D-Alanyl-D-alanine <=> ADP + Orthophosphate + UDPMurNAc(oyl-L-Ala-D-gamma-Glu-L-Lys-D-Ala-D-Ala) (R04573, EC 6.3.2.10). Catalysed by UDP-N-acetylmuramoyl-tripeptide--D-alanyl-D-alanine ligase: murF.
  UDPMurNAc(oyl-L-Ala-D-gamma-Glu-L-Lys-D-Ala-D-Ala) <=> MurAc(oyl-L-Ala-D-gamma-Glu-L-Lys-D-Ala-D-Ala)-diphospho-undecaprenol. UDPMurNAc(oyl-L-Ala-D-gamma-Glu-L-Lys-D-Ala-D-Ala) + di-trans,poly-cis-Undecaprenyl phosphate <=> UMP + MurAc(oyl-L-Ala-D-gamma-Glu-L-Lys-D-Ala-D-Ala)-diphospho-undecaprenol (R05629, EC 2.7.8.13). Catalysed by phospho-N-acetylmuramoyl-pentapeptide-transferase: FHY55_14265.
  MurAc(oyl-L-Ala-D-gamma-Glu-L-Lys-D-Ala-D-Ala)-diphospho-undecaprenol <=> Undecaprenyl-diphospho-N-acetylmuramoyl-(N-acetylglucosamine)-L-alanyl-gamma-D-glutamyl-L-lysyl-D-alanyl-D-alanine. MurAc(oyl-L-Ala-D-gamma-Glu-L-Lys-D-Ala-D-Ala)-diphospho-undecaprenol + UDP-N-acetyl-alpha-D-glucosamine <=> Undecaprenyl-diphospho-N-acetylmuramoyl-(N-acetylglucosamine)-L-alanyl-gamma-D-glutamyl-L-lysyl-D-alanyl-D-alanine + UDP (R05662, EC 2.4.1.227). Catalysed by UDP-N-acetylglucosamine--N-acetylmuramyl-(pentapeptide) pyrophosphoryl-undecaprenol N-acetylglucosamine transferase: FHY55_08285.
  XTP <=> Xanthosine 5'-phosphate. XTP + H2O <=> Xanthosine 5'-phosphate + Diphosphate (R02720, EC 3.6.1.66). Catalysed by XTP/dITP diphosphohydrolase: rdgB.
  Pantetheine <=> Pantetheine 4'-phosphate. ATP + Pantetheine <=> ADP + Pantetheine 4'-phosphate (R02971, EC 2.7.1.33). Catalysed by type III pantothenate kinase: FHY55_09275.
  3-Mercaptolactate <=> Mercaptopyruvate. 3-Mercaptolactate + NAD+ <=> Mercaptopyruvate + NADH + H+ (R03104, EC 1.1.1.27). Catalysed by L-lactate dehydrogenase: FHY55_20315.
  UDP-N-acetylmuramoyl-L-alanine <=> UDP-N-acetylmuramate. ATP + UDP-N-acetylmuramate + L-Alanine <=> ADP + Orthophosphate + UDP-N-acetylmuramoyl-L-alanine (R03193, EC 6.3.2.8). Catalysed by UDP-N-acetylmuramate--alanine ligase: FHY55_08290.
  4-Trimethylammoniobutanal <=> 4-Trimethylammoniobutanoate. 4-Trimethylammoniobutanal + NAD+ + H2O <=> 4-Trimethylammoniobutanoate + NADH + H+ (R03283, EC 1.2.1.3). Catalysed by aldehyde dehydrogenase (NAD+): FHY55_06050, FHY55_16375.
  2-Carboxy-2,5-dihydro-5-oxofuran-2-acetate <=> 2-Oxo-2,3-dihydrofuran-5-acetate. 2-Carboxy-2,5-dihydro-5-oxofuran-2-acetate <=> 2-Oxo-2,3-dihydrofuran-5-acetate + CO2 (R03470, EC 4.1.1.44). Catalysed by 4-carboxymuconolactone decarboxylase: FHY55_09235, FHY55_12835.
  2',3'-Cyclic AMP <=> 3'-AMP. 2',3'-Cyclic AMP + H2O <=> 3'-AMP (R03537, EC 3.1.4.16). Catalysed by 2',3'-cyclic-nucleotide 2'-phosphodiesterase / 3'-nucleotidase: FHY55_02925, FHY55_11085; 2',3'-cyclic-nucleotide 2'-phosphodiesterase: FHY55_15185.
  3'-AMP <=> Adenosine. 3'-AMP + H2O <=> Adenosine + Orthophosphate (R01562, EC 3.1.3.6). Catalysed by 2',3'-cyclic-nucleotide 2'-phosphodiesterase / 3'-nucleotidase: FHY55_02925, FHY55_11085; 5'/3'-nucleotidase: surE.
  2',3'-Cyclic UMP <=> 3'-UMP. 2',3'-Cyclic UMP + H2O <=> 3'-UMP (R03538, EC 3.1.4.16). Catalysed by 2',3'-cyclic-nucleotide 2'-phosphodiesterase / 3'-nucleotidase: FHY55_02925, FHY55_11085; 2',3'-cyclic-nucleotide 2'-phosphodiesterase: FHY55_15185.
  3'-UMP <=> Uridine. 3'-UMP + H2O <=> Uridine + Orthophosphate (R01877, EC 3.1.3.6). Catalysed by 2',3'-cyclic-nucleotide 2'-phosphodiesterase / 3'-nucleotidase: FHY55_02925, FHY55_11085; 5'/3'-nucleotidase: surE.
  Cyanate <=> Carbamate. Cyanate + H+ + HCO3- <=> CO2 + Carbamate (R03546, EC 4.2.1.104). Catalysed by cyanate lyase: cynS (FHY55_16480).
  Carbamate <=> Carbamoyl phosphate. ATP + Carbamate <=> ADP + Carbamoyl phosphate (R01395, EC 6.3.5.5). Catalysed by carbamoyl-phosphate synthase large subunit: carB; carbamoyl-phosphate synthase small subunit: carA.
  D-Allose 6-phosphate <=> D-Allulose 6-phosphate (R09030, EC 5.3.1.6). Catalysed by ribose 5-phosphate isomerase B: rpiB.
  L-Selenocysteine <=> L-Alanine + Hydrogen selenide. L-Selenocysteine + Reduced acceptor <=> Hydrogen selenide + L-Alanine + Acceptor (R03599, EC 4.4.1.16). Catalysed by cysteine desulfurase / selenocysteine lyase: FHY55_10285.
  Hydrogen selenide <=> Selenophosphoric acid. ATP + Hydrogen selenide + H2O <=> AMP + Selenophosphoric acid + Orthophosphate (R03595, EC 2.7.9.3). Catalysed by selenide, water dikinase: selD (FHY55_19315).
  Aminoacetone <=> Methylglyoxal. Aminoacetone + H2O + Oxygen <=> Methylglyoxal + Ammonia + Hydrogen peroxide (R02529, EC 1.4.3.21). Catalysed by primary-amine oxidase: FHY55_15835.
  Phylloquinone <=> Phylloquinol. Phylloquinone + NADH + H+ <=> Phylloquinol + NAD+ (R03816, EC 1.6.5.2). Catalysed by NAD(P)H dehydrogenase (quinone): wrbA.
  Glutaminyl-tRNA <=> L-Glutamyl-tRNA(Gln). Glutaminyl-tRNA + L-Glutamate + Orthophosphate + ADP <=> L-Glutamyl-tRNA(Gln) + L-Glutamine + ATP + H2O (R03905, EC 6.3.5.7). Catalysed by aspartyl-tRNA(Asn)/glutamyl-tRNA(Gln) amidotransferase subunit A: gatA (FHY55_15285), FHY55_20385; aspartyl-tRNA(Asn)/glutamyl-tRNA(Gln) amidotransferase subunit B: gatB (FHY55_08445); aspartyl-tRNA(Asn)/glutamyl-tRNA(Gln) amidotransferase subunit C: gatC (FHY55_15290).
  2',3'-Cyclic CMP <=> 3'-CMP. 2',3'-Cyclic CMP + H2O <=> 3'-CMP (R03929, EC 3.1.4.16). Catalysed by 2',3'-cyclic-nucleotide 2'-phosphodiesterase / 3'-nucleotidase: FHY55_02925, FHY55_11085; 2',3'-cyclic-nucleotide 2'-phosphodiesterase: FHY55_15185.
  3'-CMP <=> Cytidine. 3'-CMP + H2O <=> Cytidine + Orthophosphate (R02370, EC 3.1.3.6). Catalysed by 2',3'-cyclic-nucleotide 2'-phosphodiesterase / 3'-nucleotidase: FHY55_02925, FHY55_11085; 5'/3'-nucleotidase: surE.
  3-Hydroxyisovaleryl-CoA <=> 3-Methylcrotonyl-CoA. 3-Hydroxyisovaleryl-CoA <=> 3-Methylcrotonyl-CoA + H2O (R04137, EC 4.2.1.17). Catalysed by 3-hydroxyacyl-CoA dehydrogenase / enoyl-CoA hydratase / 3-hydroxybutyryl-CoA epimerase: FHY55_03695.
  (2S,3S)-3-Hydroxy-2-methylbutanoyl-CoA <=> 2-Methylacetoacetyl-CoA. (2S,3S)-3-Hydroxy-2-methylbutanoyl-CoA + NAD+ <=> 2-Methylacetoacetyl-CoA + NADH + H+ (R04203, EC 1.1.1.35). Catalysed by 3-hydroxyacyl-CoA dehydrogenase / enoyl-CoA hydratase / 3-hydroxybutyryl-CoA epimerase: FHY55_03695.
  (2S,3S)-3-Hydroxy-2-methylbutanoyl-CoA <=> 2-Methylbut-2-enoyl-CoA. (2S,3S)-3-Hydroxy-2-methylbutanoyl-CoA <=> 2-Methylbut-2-enoyl-CoA + H2O (R04204, EC 4.2.1.17). Catalysed by 3-hydroxyacyl-CoA dehydrogenase / enoyl-CoA hydratase / 3-hydroxybutyryl-CoA epimerase: FHY55_03695.
  2-Methylbut-2-enoyl-CoA <=> (S)-2-Methylbutanoyl-CoA. (S)-2-Methylbutanoyl-CoA + Acceptor <=> 2-Methylbut-2-enoyl-CoA + Reduced acceptor (R03172, EC 1.3.8.7). Catalysed by acyl-CoA dehydrogenase: FHY55_13880.
  2-Hydroxy-2-hydropyrone-4,6-dicarboxylate <=> 2-Pyrone-4,6-dicarboxylate. 2-Hydroxy-2-hydropyrone-4,6-dicarboxylate + NAD+ <=> 2-Pyrone-4,6-dicarboxylate + NADH + H+ (R04278, EC 1.1.1.312). Catalysed by 2-hydroxy-4-carboxymuconate semialdehyde hemiacetal dehydrogenase: FHY55_07575.
  2-Pyrone-4,6-dicarboxylate <=> (1E)-4-Oxobut-1-ene-1,2,4-tricarboxylate. 2-Pyrone-4,6-dicarboxylate + H2O <=> (1E)-4-Oxobut-1-ene-1,2,4-tricarboxylate (R04277, EC 3.1.1.57). Catalysed by 2-pyrone-4,6-dicarboxylate lactonase: FHY55_07535.
  (1E)-4-Oxobut-1-ene-1,2,4-tricarboxylate <=> (1E,3E)-4-Hydroxybuta-1,3-diene-1,2,4-tricarboxylate (R07839, EC 5.3.2.8). Catalysed by 4-oxalomesaconate tautomerase: FHY55_07540, FHY55_13935.
  2-Hydroxy-2-hydropyrone-4,6-dicarboxylate <=> 2-Pyrone-4,6-dicarboxylate. 2-Hydroxy-2-hydropyrone-4,6-dicarboxylate + NADP+ <=> 2-Pyrone-4,6-dicarboxylate + NADPH + H+ (R04279, EC 1.1.1.312). Catalysed by 2-hydroxy-4-carboxymuconate semialdehyde hemiacetal dehydrogenase: FHY55_07575.
  4-Carboxy-4-hydroxy-2-oxoadipate <=> (1E)-4-Oxobut-1-ene-1,2,4-tricarboxylate. 4-Carboxy-4-hydroxy-2-oxoadipate <=> (1E)-4-Oxobut-1-ene-1,2,4-tricarboxylate + H2O (R04478, EC 4.2.1.83). Catalysed by 4-oxalomesaconate hydratase: FHY55_07550.
  3-(3-Hydroxyphenyl)propanoic acid <=> 3-(2,3-Dihydroxyphenyl)propanoate. 3-(3-Hydroxyphenyl)propanoic acid + Oxygen + NADH + H+ <=> 3-(2,3-Dihydroxyphenyl)propanoate + H2O + NAD+ (R06786, EC 1.14.13.127). Catalysed by 3-(3-hydroxy-phenyl)propionate hydroxylase: FHY55_12320.
  Phenylpropanoate <=> cis-3-(Carboxy-ethyl)-3,5-cyclo-hexadiene-1,2-diol. Phenylpropanoate + Oxygen + NADH + H+ <=> cis-3-(Carboxy-ethyl)-3,5-cyclo-hexadiene-1,2-diol + NAD+ (R06782, EC 1.14.12.19). Catalysed by 3-phenylpropionate/trans-cinnamate dioxygenase ferredoxin reductase component: FHY55_19810.
  5-Hydroxyindoleacetaldehyde <=> 5-Hydroxyindoleacetate. 5-Hydroxyindoleacetaldehyde + NAD+ + H2O <=> 5-Hydroxyindoleacetate + H+ + NADH (R04903, EC 1.2.1.3). Catalysed by aldehyde dehydrogenase (NAD+): FHY55_06050, FHY55_16375.
  Se-Methyl-L-selenocysteine <=> Methaneselenol. Se-Methyl-L-selenocysteine + H2O <=> Pyruvate + Ammonia + Methaneselenol (R09366, EC 4.4.1.1). Catalysed by cystathionine gamma-lyase: FHY55_10095.
  L-Selenocystathionine <=> Selenohomocysteine. L-Selenocystathionine + H2O <=> Selenohomocysteine + Ammonia + Pyruvate (R04941, EC 4.4.1.13). Catalysed by cysteine-S-conjugate beta-lyase: FHY55_05045.
  Selenohomocysteine <=> L-Selenomethionine. Selenohomocysteine + 5-Methyltetrahydropteroyltri-L-glutamate <=> L-Selenomethionine + Tetrahydropteroyltri-L-glutamate (R09365, EC 2.1.1.13). Catalysed by 5-methyltetrahydrofolate--homocysteine methyltransferase: FHY55_09650, bmt.
  L-Selenomethionine <=> Methaneselenol. L-Selenomethionine + H2O <=> Methaneselenol + Ammonia + 2-Oxobutanoate (R04770, EC 4.4.1.1). Catalysed by cystathionine gamma-lyase: FHY55_10095.
  L-Selenomethionine <=> Selenomethionyl-tRNA(Met). ATP + L-Selenomethionine + tRNA(Met) <=> AMP + Diphosphate + Selenomethionyl-tRNA(Met) (R04773, EC 6.1.1.10). Catalysed by methionyl-tRNA synthetase: FHY55_16165.
  2',3'-Cyclic GMP <=> Guanosine 3'-phosphate. 2',3'-Cyclic GMP + H2O <=> Guanosine 3'-phosphate (R05135, EC 3.1.4.16). Catalysed by 2',3'-cyclic-nucleotide 2'-phosphodiesterase / 3'-nucleotidase: FHY55_02925, FHY55_11085; 2',3'-cyclic-nucleotide 2'-phosphodiesterase: FHY55_15185.
  Guanosine 3'-phosphate <=> Guanosine. Guanosine 3'-phosphate + H2O <=> Guanosine + Orthophosphate (R02148, EC 3.1.3.6). Catalysed by 2',3'-cyclic-nucleotide 2'-phosphodiesterase / 3'-nucleotidase: FHY55_02925, FHY55_11085; 5'/3'-nucleotidase: surE.
  trans-3-Chloroacrylic acid <=> trans-3-Chloroallyl aldehyde. trans-3-Chloroallyl aldehyde + H2O <=> trans-3-Chloroacrylic acid + 2 H+ (R05237, EC 1.2.1.3). Catalysed by aldehyde dehydrogenase (NAD+): FHY55_06050, FHY55_16375.
  trans-3-Chloroallyl aldehyde <=> trans-3-Chloro-2-propene-1-ol. trans-3-Chloro-2-propene-1-ol + NAD+ <=> trans-3-Chloroallyl aldehyde + NADH + H+ (R05233, EC 1.1.1.1). Catalysed by S-(hydroxymethyl)glutathione dehydrogenase / alcohol dehydrogenase: FHY55_03640, FHY55_04290, FHY55_11665.
  cis-3-Chloroacrylic acid <=> cis-3-Chloroallyl aldehyde. cis-3-Chloroallyl aldehyde + H2O <=> cis-3-Chloroacrylic acid + 2 H+ (R05238, EC 1.2.1.3). Catalysed by aldehyde dehydrogenase (NAD+): FHY55_06050, FHY55_16375.
  cis-3-Chloroallyl aldehyde <=> cis-3-Chloro-2-propene-1-ol. cis-3-Chloro-2-propene-1-ol + NAD+ <=> cis-3-Chloroallyl aldehyde + NADH + H+ (R05234, EC 1.1.1.1). Catalysed by S-(hydroxymethyl)glutathione dehydrogenase / alcohol dehydrogenase: FHY55_03640, FHY55_04290, FHY55_11665.
  Chloroacetic acid <=> Chloroacetaldehyde. Chloroacetaldehyde + NAD+ + H2O <=> Chloroacetic acid + NADH + H+ (R05286, EC 1.2.1.3). Catalysed by aldehyde dehydrogenase (NAD+): FHY55_06050, FHY55_16375.
  Chloroacetic acid <=> Glycolate. Chloroacetic acid + H2O <=> Glycolate + Hydrochloric acid (R05287, EC 3.8.1.2, 3.8.1.3). Catalysed by 2-haloacid dehalogenase: FHY55_04310, FHY55_18565; haloacetate dehalogenase: FHY55_11915.
  cis-2-Chloro-4-carboxymethylenebut-2-en-1,4-olide <=> 2-Chloromaleylacetate. cis-2-Chloro-4-carboxymethylenebut-2-en-1,4-olide + H2O <=> 2-Chloromaleylacetate (R05511, EC 3.1.1.45). Catalysed by carboxymethylenebutenolidase: FHY55_10355.
  4-Chlorocatechol <=> 5-Chloro-2-hydroxymuconic semialdehyde. 4-Chlorocatechol + Oxygen <=> 5-Chloro-2-hydroxymuconic semialdehyde (R05406, EC 1.13.11.2). Catalysed by catechol 2,3-dioxygenase: FHY55_19860.
  D-Galactarate <=> 5-Dehydro-4-deoxy-D-glucarate. D-Galactarate <=> 5-Dehydro-4-deoxy-D-glucarate + H2O (R05608, EC 4.2.1.42). Catalysed by L-talarate/galactarate dehydratase: FHY55_19090.
  L-Allothreonine <=> Glycine. L-Allothreonine <=> Glycine + Acetaldehyde (R06171, EC 4.1.2.48). Catalysed by threonine aldolase: FHY55_03865.
  (R,R)-Tartaric acid <=> 2-Hydroxy-3-oxosuccinate. (R,R)-Tartaric acid + NAD+ <=> 2-Hydroxy-3-oxosuccinate + NADH + H+ (R06180, EC 1.1.1.93). Catalysed by tartrate dehydrogenase/decarboxylase / D-malate dehydrogenase: FHY55_16025.
  4-Fluorocatechol <=> 3-Fluoro-cis,cis-muconate. 4-Fluorocatechol + Oxygen <=> 3-Fluoro-cis,cis-muconate (R08115, EC 1.13.11.1). Catalysed by catechol 1,2-dioxygenase: FHY55_04820, FHY55_15945.
  3-Fluoro-cis,cis-muconate <=> 4-Fluoromuconolactone (R08116, EC 5.5.1.1). Catalysed by muconate cycloisomerase: FHY55_15860.
  4-Fluoromuconolactone <=> 2-Maleylacetate. 4-Fluoromuconolactone + H2O <=> 2-Maleylacetate + Hydrofluoric acid (R08121, EC 3.1.1.45). Catalysed by carboxymethylenebutenolidase: FHY55_10355.
  1D-chiro-Inositol <=> 1-Keto-D-chiro-inositol. 1D-chiro-Inositol + NAD+ <=> 1-Keto-D-chiro-inositol + NADH + H+ (R09951, EC 1.1.1.369). Catalysed by myo-inositol 2-dehydrogenase / D-chiro-inositol 1-dehydrogenase: iolG, FHY55_19595.
  Linamarin <=> Acetone cyanohydrin. Linamarin + H2O <=> Acetone cyanohydrin + beta-D-Glucose (R10040, EC 3.2.1.21). Catalysed by beta-glucosidase: FHY55_11375.
  2-Dehydro-3-deoxy-L-fuconate <=> 2,4-Diketo-3-deoxy-L-fuconate. 2-Dehydro-3-deoxy-L-fuconate + NAD+ <=> 2,4-Diketo-3-deoxy-L-fuconate + NADH + H+ (R10690, EC 1.1.1.434). Catalysed by 2-dehydro-3-deoxy-L-fuconate 4-dehydrogenase: FHY55_05185.
  (S)-2-Aminobutanoate <=> 2-Oxobutanoate. (S)-2-Aminobutanoate + 2-Oxoglutarate <=> 2-Oxobutanoate + L-Glutamate (R10991, EC 2.6.1.42). Catalysed by branched-chain amino acid aminotransferase: FHY55_01040, FHY55_01420, FHY55_19865.
  (S)-2-Aminobutanoate <=> gamma-L-Glutamyl-L-2-aminobutyrate. ATP + L-Glutamate + (S)-2-Aminobutanoate <=> ADP + Orthophosphate + gamma-L-Glutamyl-L-2-aminobutyrate (R10993, EC 6.3.2.2). Catalysed by glutamate---cysteine ligase: FHY55_00565.
  gamma-L-Glutamyl-L-2-aminobutyrate <=> Ophthalmate. ATP + gamma-L-Glutamyl-L-2-aminobutyrate + Glycine <=> ADP + Orthophosphate + Ophthalmate (R10994, EC 6.3.2.3). Catalysed by glutathione synthase: gshB.
  H. pylori KDO2-lipid IVA <=> Stearoyl-KDO2-lipid IVA. Octadecanoyl-[acyl-carrier protein] + H. pylori KDO2-lipid IVA <=> Stearoyl-KDO2-lipid IVA + Acyl-carrier protein (R12193, EC 2.3.1.-). Catalysed by Kdo2-lipid IVA lauroyltransferase/acyltransferase: FHY55_09530.
  Acyl-[acyl-carrier protein] <=> Acyl phosphate. Acyl-[acyl-carrier protein] + Orthophosphate <=> Acyl phosphate + Acyl-carrier protein (R12240, EC 2.3.1.274). Catalysed by phosphate acyltransferase: plsX (FHY55_10040).
  (2R)-2-Hydroxy-4-(methylsulfanyl)butanoate <=> (2R)-4-(Dimethylsulfaniumyl)-2-hydroxybutanoate. S-Adenosyl-L-methionine + (2R)-2-Hydroxy-4-(methylsulfanyl)butanoate <=> S-Adenosyl-L-homocysteine + (2R)-4-(Dimethylsulfaniumyl)-2-hydroxybutanoate (R12666, EC 2.1.1.373). Catalysed by 2-hydroxy-4-(methylsulfanyl)butanoate S-methyltransferase: FHY55_10290.
  Daidzin <=> Daidzein. Daidzin + H2O <=> Daidzein + beta-D-Glucose (R13051, EC 3.2.1.21). Catalysed by beta-glucosidase: FHY55_11375.
  Acyl-[acyl-carrier protein] + Malonyl-[acyl-carrier protein] <=> 3-Oxoacyl-[acyl-carrier protein] + CO2 + Acyl-carrier protein (R02768, EC 2.3.1.179, 2.3.1.41). Catalysed by 3-oxoacyl-[acyl-carrier-protein] synthase I: fabB; 3-oxoacyl-[acyl-carrier-protein] synthase II: fabF.

Other genes on the map:
  ccoN (FHY55_03235): cytochrome-c oxidase, cbb3-type subunit I [K00404; EC 7.1.1.9]
  ccoO (FHY55_03230): cytochrome c oxidase cbb3-type subunit II [K00405]
  ccoP (FHY55_03220): cytochrome c oxidase cbb3-type subunit III [K00406]
  petA (FHY55_00770): ubiquinol-cytochrome c reductase iron-sulfur subunit [K00411; EC 7.1.1.8]
  FHY55_17705: F0F1 ATP synthase subunit A [K02108]
  FHY55_17405: F0F1 ATP synthase subunit alpha [K02111; EC 7.1.2.2, 7.2.2.1]
  atpD (FHY55_17415): F0F1 ATP synthase subunit beta [K02112; EC 7.1.2.2, 7.2.2.1]
  ctaD (FHY55_14605): cytochrome c oxidase subunit I [K02274; EC 7.1.1.9]
  coxB (FHY55_06590): cytochrome c oxidase subunit II [K02275; EC 7.1.1.9]
  FHY55_06610: cytochrome c oxidase subunit 3 [K02276; EC 7.1.1.9]
  FHY55_14280: penicillin-binding protein 2 [K03587; EC 3.4.16.4]
  mtgA (FHY55_01065): monofunctional biosynthetic peptidoglycan transglycosylase [K03814; EC 2.4.99.28]
  FHY55_08165: PBP1A family penicillin-binding protein [K05366; EC 2.4.99.28, 3.4.16.4]
  pbpC (FHY55_03130): penicillin-binding protein 1C [K05367; EC 2.4.99.28]
  mrdA (FHY55_05990): penicillin-binding protein 2 [K05515; EC 3.4.16.4]
  FHY55_03185: D-alanyl-D-alanine carboxypeptidase [K07258; EC 3.4.16.4]
  FHY55_14030: D-alanyl-D-alanine carboxypeptidase [K07258; EC 3.4.16.4]
  dacB (FHY55_04010): D-alanyl-D-alanine carboxypeptidase/D-alanyl-D-alanine-endopeptidase [K07259; EC 3.4.16.4, 3.4.21.-]

This pathway is Metabolic pathways - Oceanicola sp. D3.
KEGG pathway ocd01100

Modules complete in this genome:
  Valine/isoleucine biosynthesis, pyruvate => valine / 2-oxobutanoate => isoleucine (M00019)
  Serine biosynthesis, glycerate-3P => serine (M00020)
  Cysteine biosynthesis, serine => cysteine (M00021)
  Shikimate pathway, phosphoenolpyruvate + erythrose-4P => chorismate (M00022)
  Tryptophan biosynthesis, chorismate => tryptophan (M00023)
  Tetrahydrofolate biosynthesis, GTP => THF (M00126)
  C10-C20 isoprenoid biosynthesis, bacteria (M00364)
  Ornithine biosynthesis, glutamate => ornithine (M00028)
  Pyrimidine degradation, uracil => beta-alanine, thymine => 3-aminoisobutanoate (M00046)
  De novo purine biosynthesis, PRPP + glutamine => IMP (M00048)
  Adenine ribonucleotide biosynthesis, IMP => ADP,ATP (M00049)
  Guanine ribonucleotide biosynthesis, IMP => GDP,GTP (M00050)
  Pyrimidine ribonucleotide biosynthesis, UMP => UDP/UTP,CDP/CTP (M00052)
  Cytochrome c oxidase, cbb3-type (M00156)
  Ectoine biosynthesis, aspartate => ectoine (M00033)
  Deoxyribonucleotide biosynthesis, ADP/GDP/CDP/UDP => dATP/dGTP/dCTP/dUTP (M00053)
  beta-Oxidation, acyl-CoA synthesis (M00086)
  C1-unit interconversion, prokaryotes (M00140)
  NADH:quinone oxidoreductase, prokaryotes (M00144)
  Succinate dehydrogenase, prokaryotes (M00149)
  Citrate cycle, first carbon oxidation, oxaloacetate => 2-oxoglutarate (M00010)
  Citrate cycle, second carbon oxidation, 2-oxoglutarate => oxaloacetate (M00011)
  Glycolysis, core module involving three-carbon compounds (M00002)
  Gluconeogenesis, oxaloacetate => fructose-6P (M00003)
  PRPP biosynthesis, ribose-5P => PRPP (M00005)
  Glycolysis (Embden-Meyerhof pathway), glucose => pyruvate (M00001)
  Glutathione biosynthesis, glutamate => glutathione (M00118)
  Pentose phosphate pathway, non-oxidative phase, fructose-6P => ribose-5P (M00007)
  Entner-Doudoroff pathway, glucose-6P => glyceraldehyde-3P + pyruvate (M00008)
  Citrate cycle (TCA cycle, Krebs cycle) (M00009)
  Proline biosynthesis, glutamate => proline (M00015)
  Lysine biosynthesis, succinyl-DAP pathway, aspartate => lysine (M00016)
  Coenzyme A biosynthesis, pantothenate => CoA (M00120)
  Ethylmalonyl pathway (M00373)
  C5 isoprenoid biosynthesis, non-mevalonate pathway (M00096)
  Propanoyl-CoA metabolism, propanoyl-CoA => succinyl-CoA (M00741)
  Cytochrome bc1 complex respiratory unit (M00151)
  Cytochrome c oxidase, prokaryotes (M00155)
  UDP-Glc biosynthesis, Glc => UDP-Glc (M00549)
  Galactonate degradation, De Ley-Doudoroff pathway, galactonate => glycerate-3P (M00552)
  Betaine biosynthesis, choline => betaine (M00555)
  Glycine cleavage system (M00621)
  Assimilatory nitrate reduction, nitrate => ammonia (M00531)
  Sulfur oxidation, SOX system, thiosulfate => sulfate (M00595)
  Isoleucine biosynthesis, threonine => 2-oxobutanoate => isoleucine (M00570)
  F-type ATPase, prokaryotes and chloroplasts (M00157)
  Leucine biosynthesis, 2-oxoisovalerate => 2-oxoisocaproate (M00432)
  Fatty acid biosynthesis, initiation (M00082)
  Fatty acid biosynthesis, elongation (M00083)
  Pyruvate oxidation, pyruvate => acetyl-CoA (M00307)
  beta-Oxidation (M00087)
  Phosphatidylcholine (PC) biosynthesis, PE => PC (M00091)
  Phosphatidylethanolamine (PE) biosynthesis, PA => PS => PE (M00093)
  CAM (Crassulacean acid metabolism), light (M00169)
  Arginine biosynthesis, ornithine => arginine (M00844)
  dTDP-L-Rha biosynthesis, Glc-1P => dTDP-L-Rha (M00793)
  Glycogen biosynthesis, glucose-1P => glycogen/starch (M00854)
  Lipoic acid biosynthesis, plants and bacteria, octanoyl-ACP => dihydrolipoyl-E2/H (M00881)
  Molybdenum cofactor biosynthesis, GTP => molybdenum cofactor (M00880)
  Pyrimidine deoxyribonucleotide biosynthesis, UDP => dTTP (M00938)
  Proline degradation, proline => glutamate (M00970)
  Guanine ribonucleotide degradation, GMP => Urate (M00959)
  UDP-GlcNAc biosynthesis, prokaryotes, Fru-6P => UDP-GlcNAc (M00909)
  Adenine ribonucleotide degradation, AMP => Urate (M00958)
  UDP-MurNAc biosynthesis, Fru-6P => UDP-MurNAc (M00995)
  UDP-GlcA/GalA biosynthesis, UDP-Glc => UDP-GlcA => UDP-GalA (M00999)
  GDP-Man biosynthesis, Fru-6P => GDP-Man (M01000)

Related pathways:
  Glycolysis / Gluconeogenesis; Citrate cycle (TCA cycle); Pentose phosphate pathway; Pentose and glucuronate interconversions; Fructose and mannose metabolism; Galactose metabolism; Ascorbate and aldarate metabolism; Fatty acid biosynthesis; Fatty acid degradation; Mycolic acid biosynthesis; Secondary bile acid biosynthesis; Ubiquinone and other terpenoid-quinone biosynthesis; Oxidative phosphorylation; Arginine biosynthesis; Purine metabolism; Pyrimidine metabolism; Alanine, aspartate and glutamate metabolism; Glycine, serine and threonine metabolism; Monobactam biosynthesis; Cysteine and methionine metabolism; Valine, leucine and isoleucine degradation; Valine, leucine and isoleucine biosynthesis; Lysine biosynthesis; Lysine degradation; Penicillin and cephalosporin biosynthesis; Arginine and proline metabolism; Carbapenem biosynthesis; Histidine metabolism; Tyrosine metabolism; Phenylalanine metabolism; Chlorocyclohexane and chlorobenzene degradation; Benzoate degradation; Fluorobenzoate degradation; Tryptophan metabolism; Phenylalanine, tyrosine and tryptophan biosynthesis; Novobiocin biosynthesis; Phenazine biosynthesis; beta-Alanine metabolism; Taurine and hypotaurine metabolism; Phosphonate and phosphinate metabolism; Selenocompound metabolism; Cyanoamino acid metabolism; D-Amino acid metabolism; Glutathione metabolism; Starch and sucrose metabolism; Amino sugar and nucleotide sugar metabolism; Streptomycin biosynthesis; Polyketide sugar unit biosynthesis; Acarbose and validamycin biosynthesis; Lipopolysaccharide biosynthesis; O-Antigen nucleotide sugar biosynthesis; Exopolysaccharide biosynthesis; Peptidoglycan biosynthesis; Teichoic acid biosynthesis; Glycerolipid metabolism; Inositol phosphate metabolism; Glycerophospholipid metabolism; Pyruvate metabolism; Xylene degradation; Toluene degradation; Polycyclic aromatic hydrocarbon degradation; Chloroalkane and chloroalkene degradation; Naphthalene degradation; Aminobenzoate degradation; Glyoxylate and dicarboxylate metabolism; Propanoate metabolism; Styrene degradation; Butanoate metabolism; C5-Branched dibasic acid metabolism; One carbon pool by folate; Methane metabolism; Carbon fixation by Calvin cycle; Other carbon fixation pathways; Thiamine metabolism; Riboflavin metabolism; Vitamin B6 metabolism; Nicotinate and nicotinamide metabolism; Pantothenate and CoA biosynthesis; Biotin metabolism; Lipoic acid metabolism; Folate biosynthesis; Porphyrin metabolism; Terpenoid backbone biosynthesis; Carotenoid biosynthesis; Pinene, camphor and geraniol degradation; Nitrogen metabolism; Sulfur metabolism; Caprolactam degradation; Degradation of flavonoids; Biosynthesis of various plant secondary metabolites
